One subsystem of PS (uditakankananonononono/mega27-02-virtual-cell), a genome-scale metabolic model of an organism or community that the file does not name: 3 reactions and 2 genes.
The model file names no subsystems; reactions are grouped by the subsystem or pathway that their identifiers have in BiGG, VMH, KEGG or MetaCyc, so a group may be only a fragment of its pathway.

1. Beta-ureidopropionase, EC 3.5.1.6
   N-Carbamoyl-beta-alanine + H2O + 2 H+ -> Beta-Alanine + CO2 + Ammonium  (cytosol)
   Genes: Dsui_3402

2. DCTP deaminase, EC 3.5.4.13
   CTP + H2O + H+ -> Ammonium + UTP  (cytosol)
   Genes: Dsui_1246

3. RNTR3_2
   CTP + Reduced FMN -> DCTP + FMN C17H19N4O9P + H2O  (cytosol)

Subsystem: Pyrimidine metabolism